META-1 (Salb-GEM): L-proline biosynthesis I
Organism: Streptomyces albus J1074
3 reactions and 3 genes.

- ATP + L-glutamate → ADP + gamma-L-glutamyl 5-phosphate in the system. glutamate 5-kinase;gamma-glutamyl kinase (EC 2.7.2.11), encoded by AGI90678.1.
- gamma-L-glutamyl 5-phosphate + NADPH + H+ → L-glutamate-5-semialdehyde + NADP+ + phosphate in the system. glutamate-5-semialdehyde dehydrogenase;gamma-glutamyl phosphate reductase (EC 1.2.1.41), encoded by AGI90680.1.
- (S)-1-pyrroline-5-carboxylate + NADH-P-OR-NOP + 2 H+ → NAD(P)+ + L-proline in the system. pyrroline-5-carboxylate reductase;PCA reductase (EC 1.5.1.2), encoded by AGI89854.1.